Mada85 (Talon-Jost/SynCom): mycolyl-arabinogalactan-peptidoglycan complex biosynthesis
Organism: an organism or community that the file does not name
3 reactions and 2 genes.

1. UDPglucose 4-epimerase (rxn00214_c0), EC 5.1.3.2
   UDP-glucose <-> UDP-galactose  (cytosol)
   Genes: gnl_DSMZ_unitig_0_quiver_consensus_771695_770685

2. UDP-N-acetyl-D-glucosamine 4-epimerase (rxn00295_c0), EC 5.1.3.2
   UDP-N-acetylglucosamine <-> UDP-N-acetyl-D-galactosamine  (cytosol)
   Genes: gnl_DSMZ_unitig_0_quiver_consensus_771695_770685 or gnl_DSMZ_unitig_0_quiver_consensus_807045_806146

3. dTDPglucose 4-epimerase (rxn02138_c0), EC 5.1.3.2
   dTDPglucose <-> dTDP-galactose  (cytosol)
   Genes: gnl_DSMZ_unitig_0_quiver_consensus_771695_770685